gapfilled_cpd00050_c0 (C-CoMP-STC/GEM-mit1002): Carbon fixation in photosynthetic organisms
Organism: an organism or community that the file does not name
4 reactions and 3 genes.
The model file names no subsystems; reactions are grouped by the subsystem or pathway that their identifiers have in BiGG, VMH, KEGG or MetaCyc, so a group may be only a fragment of its pathway.

- ATP + D-Ribulose5-phosphate -> ADP + H+ + D-Ribulose 1,5-bisphosphate in the cytosol. ATP:D-ribulose-5-phosphate 1-phosphotransferase (EC 2.7.1.19), encoded by 3845.
- Sedoheptulose 1,7-bisphosphate <-> Glycerone-phosphate + D-Erythrose4-phosphate in the cytosol. Sedoheptulose 1,7-bisphosphate D-glyceraldehyde-3-phosphate-lyase (EC 4.1.2.-, 4.1.2.13), encoded by 842.
- D-fructose-6-phosphate + Glyceraldehyde3-phosphate <-> D-Xylulose5-phosphate + D-Erythrose4-phosphate in the cytosol. D-Fructose 6-phosphate:D-glyceraldehyde-3-phosphate glycolaldehyde transferase (EC 2.2.1.1), encoded by 839.
- Phosphate + 6-O-phosphonato-beta-D-fructofuranose -> H2O + Acetylphosphate + D-Erythrose4-phosphate in the cytosol. D-fructose-6-phosphate D-erythrose-4-phosphate-lyase (adding phosphate, acetyl-phosphate-forming) (EC 4.1.2.22), no gene assigned.